Path2Models BMID000000140517: Sulfur metabolism
Organism: Polynucleobacter necessarius subsp. necessarius (strain STIR1)
6 reactions and 4 genes.
The model assigns no subsystems; reactions are grouped by the KEGG pathway of their KEGG reaction, so a group may be only a fragment of its pathway. Arrows are two-way because the pipeline did not curate directions.

1. O3-acetyl-L-serine:hydrogen-sulfide 2-amino-2-carboxyethyltransferase (MNXR30965_i), EC 2.5.1.47, 2.5.1.49, 2.5.1.65, 4.2.99.8
   acetate + L-cysteine zwitterion ⇌ O-acetyl-L-serine zwitterion + hydrogen sulfide  (intracellular)
   Genes: Pnec_0484

2. O4-succinyl-L-homoserine:hydrogen sulfide S-(3-amino-3-carboxypropyl)transferase (MNXR32404_i), EC 2.5.1.-, 2.5.1.48, 4.2.99.9
   O-succinyl-L-homoserinate(1-) + hydrogen sulfide ⇌ homocysteine zwitterion + succinate(2-)  (intracellular)
   Genes: Pnec_1042

3. adenosine 3',5'-bisphosphate,sulfite:oxidized-thioredoxin oxidoreductase (3'-phosphoadenosine-5'-phosphosulfate -forming) (MNXR4102_i), EC 1.8.4.8
   H(+) + thioredoxin disulfide + adenosine 3',5'-bisphosphate + HSO(3)(-) ⇌ thioredoxin + 3'-phosphoadenosine-5'-phosphosulfate  (intracellular)
   Genes: Pnec_0477

4. ATP:sulfate adenylyltransferase (MNXR4764_i), EC 2.7.7.4
   H(+) + ATP + sulfate ⇌ diphosphate(3-) + adenosine 5'-phosphosulfate  (intracellular)
   Genes: Pnec_0476

5. ADP:sulfate adenylyltransferase (MNXR4859_i), EC 2.7.7.5
   H(+) + sulfate + ADP ⇌ adenosine 5'-phosphosulfate + phosphate  (intracellular)
   Genes: Pnec_0476

6. Adenylylsulfate sulfohydrolase (MNXR5457_i), EC 3.6.2.1
   H2O + adenosine 5'-phosphosulfate ⇌ 2 H(+) + AMP + sulfate  (intracellular)
   Genes: Pnec_0476